One subsystem of 488.146 (emmamglass/PATHGENN), a genome-scale metabolic model of Neisseria mucosa: 3 reactions and 2 genes.
The model file names no subsystems; reactions are grouped by the subsystem or pathway that their identifiers have in BiGG, VMH, KEGG or MetaCyc, so a group may be only a fragment of its pathway.
Identifiers like prb:X636_23710 are KEGG genes, often of other species, which seem to stand in for this genome's matching genes.

- Plasmenylethanolamine + H2O <-> Aminoethanol + 2-Acyl-1-(1-alkenyl)-sn-glycero-3-phosphate + H+ in the cytosol. R07385 (EC 3.1.4.4), encoded by prb:X636_23710.
- 1-Radyl-2-acyl-sn-glycero-3-phosphocholine + H2O <-> 1-Alkyl-sn-glycero-3-phosphocholine + Carboxylic acid + H+ in the cytosol. Plasmanylcholine 2-acylhydrolase (EC 3.1.1.4), encoded by nfv:FAH67_00240.
- H2O + Plasmenylethanolamine <-> 1-Alkenylglycerophosphoethanolamine + Carboxylic acid + H+ in the cytosol. Plasmenylethanolamine 2-acylhydrolase (EC 3.1.1.4), encoded by nfv:FAH67_00240.

Genes: prb:X636_23710, nfv:FAH67_00240

Subsystem: Ether lipid metabolism